blankName (QuantitativeBiology/ai-hackathon-humangem): Transport reactions (part 5 of 19)
Organism: Homo sapiens
4157 reactions and 563 genes.

683. MAR07946
   estrone 3-sulfate [extracellular] + 2 Na+ [extracellular] → estrone 3-sulfate [cytosol] + 2 Na+ [cytosol]
   Genes: SLC10A1 or SLC10A2

684. Estrone-Sulphate Transport by ABCa8
   ATP [cytosol] + estrone 3-sulfate [extracellular] + H2O [cytosol] → ADP [cytosol] + estrone 3-sulfate [cytosol] + H+ [cytosol] + Pi [cytosol]
   Genes: ABCA8

685. MAR06526
   2 chloride [extracellular] + Na+ [extracellular] + NH4+ [extracellular] → 2 chloride [cytosol] + Na+ [cytosol] + NH4+ [cytosol]
   Genes: SLC12A2 or SLC12A1

686. MAR06527
   chloride [extracellular] + NH4+ [extracellular] → chloride [cytosol] + NH4+ [cytosol]
   Genes: SLC12A7 or SLC12A4 or SLC12A6

687. MAR08671
   chloride [extracellular] + 2 iodide [cytosol] → chloride [cytosol] + 2 iodide [extracellular]
   Genes: SLC26A4

688. MAR06989
   iodide [extracellular] + Na+ [extracellular] → iodide [cytosol] + Na+ [cytosol]
   Genes: SLC5A5

689. MAR07739
   iodide [cytosol] → iodide [extracellular]
   Genes: SLC5A8

690. MAR08924
   iodide [extracellular] + 2 Na+ [extracellular] → iodide [cytosol] + 2 Na+ [cytosol]
   Genes: SLC5A5

691. MAR06990
   iodide [cytosol] ⇌ iodide [endoplasmic reticulum]

692. MAR09591
   alanine [extracellular] + chloride [extracellular] + 2 Na+ [extracellular] → alanine [cytosol] + chloride [cytosol] + 2 Na+ [cytosol]
   Genes: SLC6A9 or SLC6A14

693. MAR05458
   alanine [cytosol] + glycine [extracellular] ⇌ alanine [extracellular] + glycine [cytosol]
   Genes: SLC7A5 or SLC7A10 or SLC3A2
   Evidence: PMID 14770309, 14770310

694. MAR05077
   alanine [extracellular] → alanine [cytosol]
   Genes: (SLC7A8 and SLC3A2) or SLC7A2 or SLC7A5 or SLC36A1 or SLC7A10 or SLC7A1 or SLC43A1 or SLC7A7 or SLC7A3 or SLC43A2
   Evidence: PMID 12930836, 16288981, 911815, 10049700, 10574970, 11389679, 11557028, 11564694, 12824232, 14574404

695. MAR05473
   alanine [cytosol] + glutamine [extracellular] ⇌ alanine [extracellular] + glutamine [cytosol]
   Genes: SLC7A5 or SLC7A10 or SLC3A2
   Evidence: PMID 14770309, 14770310

696. MAR05305
   alanine [extracellular] + Na+ [extracellular] → alanine [cytosol] + Na+ [cytosol]
   Genes: SLC7A2 or SLC6A15 or SLC1A5 or SLC38A1 or SLC1A4 or SLC38A2 or SLC38A4 or SLC7A1 or SLC7A3 or SLC6A19
   Evidence: PMID 12845534, 10823827, 11452978, 15632147

697. MAR05474
   alanine [cytosol] + serine [extracellular] ⇌ alanine [extracellular] + serine [cytosol]
   Genes: SLC7A5
   Evidence: PMID 14770309, 14770310

698. MAR05307
   alanine [extracellular] + H+ [cytosol] + 2 Na+ [extracellular] → alanine [cytosol] + H+ [extracellular] + 2 Na+ [cytosol]
   Genes: SLC38A5 or SLC38A3

699. MAR05475
   alanine [cytosol] + methionine [extracellular] ⇌ alanine [extracellular] + methionine [cytosol]
   Genes: SLC7A5
   Evidence: PMID 14770309, 14770310

700. MAR05476
   alanine [cytosol] + tryptophan [extracellular] ⇌ alanine [extracellular] + tryptophan [cytosol]
   Genes: SLC7A5
   Evidence: PMID 14770309, 14770310

701. MAR05477
   alanine [cytosol] + phenylalanine [extracellular] ⇌ alanine [extracellular] + phenylalanine [cytosol]
   Genes: SLC7A5
   Evidence: PMID 14770309, 14770310

702. MAR05478
   alanine [cytosol] + tyrosine [extracellular] ⇌ alanine [extracellular] + tyrosine [cytosol]
   Genes: SLC7A5
   Evidence: PMID 14770309, 14770310

703. MAR05479
   alanine [cytosol] + cysteine [extracellular] ⇌ alanine [extracellular] + cysteine [cytosol]
   Genes: SLC7A5
   Evidence: PMID 14770309, 14770310

704. MAR05480
   alanine [cytosol] + leucine [extracellular] ⇌ alanine [extracellular] + leucine [cytosol]
   Genes: SLC7A5
   Evidence: PMID 14770309, 14770310

705. MAR05481
   alanine [cytosol] + proline [extracellular] ⇌ alanine [extracellular] + proline [cytosol]
   Genes: SLC7A5
   Evidence: PMID 14770309, 14770310

706. MAR05482
   alanine [cytosol] + asparagine [extracellular] ⇌ alanine [extracellular] + asparagine [cytosol]
   Genes: SLC7A5
   Evidence: PMID 14770309, 14770310

707. MAR05483
   alanine [cytosol] + valine [extracellular] ⇌ alanine [extracellular] + valine [cytosol]
   Genes: SLC7A5
   Evidence: PMID 14770309, 14770310

708. MAR05484
   alanine [cytosol] + threonine [extracellular] ⇌ alanine [extracellular] + threonine [cytosol]
   Genes: SLC7A5
   Evidence: PMID 14770309, 14770310

709. MAR05485
   alanine [cytosol] + homoserine [extracellular] ⇌ alanine [extracellular] + homoserine [cytosol]
   Genes: SLC7A5
   Evidence: PMID 14770309, 14770310

710. MAR05486
   alanine [cytosol] + isoleucine [extracellular] ⇌ alanine [extracellular] + isoleucine [cytosol]
   Genes: SLC7A5
   Evidence: PMID 14770309, 14770310

711. MAR05602
   alanine [extracellular] + glycine [cytosol] + Na+ [extracellular] → alanine [cytosol] + glycine [extracellular] + Na+ [cytosol]
   Genes: SLC7A6 or SLC7A5
   Evidence: PMID 14770309, 14770310

712. MAR05587
   alanine [cytosol] + glycine [extracellular] + Na+ [extracellular] → alanine [extracellular] + glycine [cytosol] + Na+ [cytosol]
   Genes: SLC7A6 or SLC7A5
   Evidence: PMID 14770309, 14770310

713. MAR05603
   alanine [extracellular] + glutamine [cytosol] + Na+ [extracellular] → alanine [cytosol] + glutamine [extracellular] + Na+ [cytosol]
   Genes: SLC7A6 or SLC1A5
   Evidence: PMID 14770309, 14770310

714. MAR05618
   alanine [cytosol] + glutamine [extracellular] + Na+ [extracellular] → alanine [extracellular] + glutamine [cytosol] + Na+ [cytosol]
   Genes: SLC7A6 or SLC1A5
   Evidence: PMID 14770309, 14770310

715. MAR05604
   alanine [extracellular] + Na+ [extracellular] + serine [cytosol] → alanine [cytosol] + Na+ [cytosol] + serine [extracellular]
   Genes: SLC7A6 or SLC1A5 or SLC1A4
   Evidence: PMID 14770309, 14770310

716. MAR05633
   alanine [cytosol] + Na+ [extracellular] + serine [extracellular] → alanine [extracellular] + Na+ [cytosol] + serine [cytosol]
   Genes: SLC7A6 or SLC1A5 or SLC1A4
   Evidence: PMID 14770309, 14770310

717. MAR05605
   alanine [extracellular] + methionine [cytosol] + Na+ [extracellular] → alanine [cytosol] + methionine [extracellular] + Na+ [cytosol]
   Genes: SLC7A6 or SLC7A5
   Evidence: PMID 14770309, 14770310

718. MAR05648
   alanine [cytosol] + methionine [extracellular] + Na+ [extracellular] → alanine [extracellular] + methionine [cytosol] + Na+ [cytosol]
   Genes: SLC7A6 or SLC7A5
   Evidence: PMID 14770309, 14770310

719. MAR05606
   alanine [extracellular] + Na+ [extracellular] + tryptophan [cytosol] → alanine [cytosol] + Na+ [cytosol] + tryptophan [extracellular]
   Genes: SLC7A6 or SLC7A5
   Evidence: PMID 14770309, 14770310

720. MAR05663
   alanine [cytosol] + Na+ [extracellular] + tryptophan [extracellular] → alanine [extracellular] + Na+ [cytosol] + tryptophan [cytosol]
   Genes: SLC7A6 or SLC7A5
   Evidence: PMID 14770309, 14770310

721. MAR05607
   alanine [extracellular] + Na+ [extracellular] + phenylalanine [cytosol] → alanine [cytosol] + Na+ [cytosol] + phenylalanine [extracellular]
   Genes: SLC7A6 or SLC7A5
   Evidence: PMID 14770309, 14770310

722. MAR05678
   alanine [cytosol] + Na+ [extracellular] + phenylalanine [extracellular] → alanine [extracellular] + Na+ [cytosol] + phenylalanine [cytosol]
   Genes: SLC7A6
   Evidence: PMID 14770309, 14770310

723. MAR05608
   alanine [extracellular] + Na+ [extracellular] + tyrosine [cytosol] → alanine [cytosol] + Na+ [cytosol] + tyrosine [extracellular]
   Genes: SLC7A6 or SLC7A5
   Evidence: PMID 14770309, 14770310

724. MAR05693
   alanine [cytosol] + Na+ [extracellular] + tyrosine [extracellular] → alanine [extracellular] + Na+ [cytosol] + tyrosine [cytosol]
   Genes: SLC7A6
   Evidence: PMID 14770309, 14770310

725. MAR05609
   alanine [extracellular] + cysteine [cytosol] + Na+ [extracellular] → alanine [cytosol] + cysteine [extracellular] + Na+ [cytosol]
   Genes: SLC7A6 or SLC1A5 or SLC1A4
   Evidence: PMID 14770309, 14770310

726. MAR05708
   alanine [cytosol] + cysteine [extracellular] + Na+ [extracellular] → alanine [extracellular] + cysteine [cytosol] + Na+ [cytosol]
   Genes: SLC7A6 or SLC1A5 or SLC1A4
   Evidence: PMID 14770309, 14770310

727. MAR05610
   alanine [extracellular] + leucine [cytosol] + Na+ [extracellular] → alanine [cytosol] + leucine [extracellular] + Na+ [cytosol]
   Genes: SLC7A6 or SLC7A5
   Evidence: PMID 14770309, 14770310

728. MAR05723
   alanine [cytosol] + leucine [extracellular] + Na+ [extracellular] → alanine [extracellular] + leucine [cytosol] + Na+ [cytosol]
   Genes: SLC7A6
   Evidence: PMID 14770309, 14770310

729. MAR05611
   alanine [extracellular] + Na+ [extracellular] + proline [cytosol] → alanine [cytosol] + Na+ [cytosol] + proline [extracellular]
   Genes: SLC7A6 or SLC7A5
   Evidence: PMID 14770309, 14770310

730. MAR05738
   alanine [cytosol] + Na+ [extracellular] + proline [extracellular] → alanine [extracellular] + Na+ [cytosol] + proline [cytosol]
   Genes: SLC7A6
   Evidence: PMID 14770309, 14770310

731. MAR05612
   alanine [extracellular] + asparagine [cytosol] + Na+ [extracellular] → alanine [cytosol] + asparagine [extracellular] + Na+ [cytosol]
   Genes: SLC7A6 or SLC1A5
   Evidence: PMID 14770309, 14770310

732. MAR05753
   alanine [cytosol] + asparagine [extracellular] + Na+ [extracellular] → alanine [extracellular] + asparagine [cytosol] + Na+ [cytosol]
   Genes: SLC7A6 or SLC1A5
   Evidence: PMID 14770309, 14770310

733. MAR05613
   alanine [extracellular] + Na+ [extracellular] + valine [cytosol] → alanine [cytosol] + Na+ [cytosol] + valine [extracellular]
   Genes: SLC7A6 or SLC7A5
   Evidence: PMID 14770309, 14770310

734. MAR05768
   alanine [cytosol] + Na+ [extracellular] + valine [extracellular] → alanine [extracellular] + Na+ [cytosol] + valine [cytosol]
   Genes: SLC7A6
   Evidence: PMID 14770309, 14770310

735. MAR05614
   alanine [extracellular] + Na+ [extracellular] + threonine [cytosol] → alanine [cytosol] + Na+ [cytosol] + threonine [extracellular]
   Genes: SLC7A6 or SLC1A5 or SLC1A4
   Evidence: PMID 14770309, 14770310

736. MAR05783
   alanine [cytosol] + Na+ [extracellular] + threonine [extracellular] → alanine [extracellular] + Na+ [cytosol] + threonine [cytosol]
   Genes: SLC7A6 or SLC1A5 or SLC1A4
   Evidence: PMID 14770309, 14770310

737. MAR05615
   alanine [extracellular] + homoserine [cytosol] + Na+ [extracellular] → alanine [cytosol] + homoserine [extracellular] + Na+ [cytosol]
   Genes: SLC7A6 or SLC7A5
   Evidence: PMID 14770309, 14770310

738. MAR05798
   alanine [cytosol] + homoserine [extracellular] + Na+ [extracellular] → alanine [extracellular] + homoserine [cytosol] + Na+ [cytosol]
   Genes: SLC7A6
   Evidence: PMID 14770309, 14770310

739. MAR05616
   alanine [extracellular] + isoleucine [cytosol] + Na+ [extracellular] → alanine [cytosol] + isoleucine [extracellular] + Na+ [cytosol]
   Genes: SLC7A6 or SLC7A5
   Evidence: PMID 14770309, 14770310

740. MAR05813
   alanine [cytosol] + isoleucine [extracellular] + Na+ [extracellular] → alanine [extracellular] + isoleucine [cytosol] + Na+ [cytosol]
   Genes: SLC7A6
   Evidence: PMID 14770309, 14770310

741. MAR05832
   alanine [extracellular] + lysine [cytosol] + Na+ [extracellular] → alanine [cytosol] + lysine [extracellular] + Na+ [cytosol]
   Genes: SLC7A6
   Evidence: PMID 14770309, 14770310

742. MAR05908
   alanine [cytosol] + lysine [extracellular] → alanine [extracellular] + lysine [cytosol]
   Genes: SLC7A9 and SLC7A6 and SLC3A1
   Evidence: PMID 14770309, 14770310

743. MAR05833
   alanine [extracellular] + arginine [cytosol] + Na+ [extracellular] → alanine [cytosol] + arginine [extracellular] + Na+ [cytosol]
   Genes: SLC7A6
   Evidence: PMID 14770309, 14770310

744. MAR05924
   alanine [cytosol] + arginine [extracellular] → alanine [extracellular] + arginine [cytosol]
   Genes: SLC7A9 and SLC7A6 and SLC3A1
   Evidence: PMID 14770309, 14770310

745. MAR05834
   alanine [extracellular] + Na+ [extracellular] + ornithine [cytosol] → alanine [cytosol] + Na+ [cytosol] + ornithine [extracellular]
   Genes: SLC7A6
   Evidence: PMID 14770309, 14770310

746. MAR05940
   alanine [cytosol] + ornithine [extracellular] → alanine [extracellular] + ornithine [cytosol]
   Genes: SLC7A9 and SLC7A6 and SLC3A1
   Evidence: PMID 14770309, 14770310

747. MAR05835
   alanine [extracellular] + histidine [cytosol] + Na+ [extracellular] → alanine [cytosol] + histidine [extracellular] + Na+ [cytosol]
   Genes: SLC7A6
   Evidence: PMID 14770309, 14770310

748. MAR05956
   alanine [cytosol] + histidine [extracellular] → alanine [extracellular] + histidine [cytosol]
   Genes: SLC7A9 and SLC7A6 and SLC3A1
   Evidence: PMID 14770309, 14770310

749. MAR05836
   alanine [extracellular] + citrulline [cytosol] + Na+ [extracellular] → alanine [cytosol] + citrulline [extracellular] + Na+ [cytosol]
   Genes: SLC7A6
   Evidence: PMID 14770309, 14770310

750. MAR05972
   alanine [cytosol] + citrulline [extracellular] → alanine [extracellular] + citrulline [cytosol]
   Genes: SLC7A9 and SLC7A6 and SLC3A1
   Evidence: PMID 14770309, 14770310

751. MAR06372
   alanine [extracellular] + H+ [extracellular] → alanine [cytosol] + H+ [cytosol]
   Genes: SLC36A1 or SLC36A4 or SLC36A3 or SLC36A2
   Evidence: PMID 12748860

752. MAR05113
   alanine [cytosol] → alanine [mitochondria]
   Genes: SFXN1
   Evidence: PMID 30442778

753. MAR04790
   alanine [cytosol] ⇌ alanine [peroxisome]

754. L-Alanine Reversible Transport via Proton Symport, Lysosomal
   alanine [lysosome] + H+ [lysosome] ⇌ alanine [cytosol] + H+ [cytosol]
   Genes: SLC36A1
   Evidence: PMID 11390972, 11959859

755. Transport of L-Cystine (L-Alanine antiport) by B0, +At Transporter
   alanine [cytosol] + cystine [extracellular] → alanine [extracellular] + cystine [cytosol]
   Genes: SLC7A9 and SLC3A1
   Evidence: PMID 10958334, 19184091, 18195088, 11546643

756. MAR09605
   alanine [extracellular] + H+ [cytosol] + Na+ [extracellular] → alanine [cytosol] + H+ [extracellular] + Na+ [cytosol]
   Genes: SLC38A5

757. Transport of Alanine by Y+Lat1 Or Y+Lat2 with Symporter of H
   alanine [extracellular] + arginine [cytosol] + H+ [extracellular] → alanine [cytosol] + arginine [extracellular] + H+ [cytosol]
   Genes: (SLC7A6 and SLC3A2) or (SLC7A7 and SLC3A2)
   Evidence: PMID 11546643, 18195088

758. MAR05068
   arginine [extracellular] → arginine [cytosol]
   Genes: SLC7A2 or SLC38A4 or SLC7A1 or SLC7A3
   Evidence: PMID 17466261, 7718542, 10049700, 10072483, 10391915, 10574970, 11004451, 11311135, 11389679, 11557028, 11564694, 11742812, 11827462, 12117417, 12824232, 14574404, 14770310, 7690540, 9751058, 9759917, 12883891, 16288981, 1904693, 4424190, 6432599, 9868191, 15465786, 16082501

759. MAR05578
   arginine [cytosol] + lysine [extracellular] ⇌ arginine [extracellular] + lysine [cytosol]
   Genes: SLC7A6 or SLC7A5 or SLC3A2
   Evidence: PMID 14770309, 14770310

760. MAR05582
   arginine [cytosol] + ornithine [extracellular] ⇌ arginine [extracellular] + ornithine [cytosol]
   Genes: SLC7A6 or SLC7A5
   Evidence: PMID 14770309, 14770310

761. MAR05583
   arginine [cytosol] + histidine [extracellular] ⇌ arginine [extracellular] + histidine [cytosol]
   Genes: SLC7A6 or SLC7A5
   Evidence: PMID 14770309, 14770310

762. MAR05584
   arginine [cytosol] + citrulline [extracellular] ⇌ arginine [extracellular] + citrulline [cytosol]
   Genes: SLC7A6 or SLC7A5
   Evidence: PMID 14770309, 14770310

763. MAR05923
   arginine [extracellular] + glycine [cytosol] → arginine [cytosol] + glycine [extracellular]
   Genes: SLC7A9 and SLC7A6 and SLC3A1
   Evidence: PMID 14770309, 14770310

764. MAR05828
   arginine [cytosol] + glycine [extracellular] + Na+ [extracellular] → arginine [extracellular] + glycine [cytosol] + Na+ [cytosol]
   Genes: SLC7A6
   Evidence: PMID 14770309, 14770310

765. MAR05925
   arginine [extracellular] + glutamine [cytosol] → arginine [cytosol] + glutamine [extracellular]
   Genes: SLC7A9 and SLC7A6 and SLC3A1
   Evidence: PMID 14770309, 14770310

766. MAR05838
   arginine [cytosol] + glutamine [extracellular] + Na+ [extracellular] → arginine [extracellular] + glutamine [cytosol] + Na+ [cytosol]
   Genes: SLC7A6
   Evidence: PMID 14770309, 14770310

767. MAR05926
   arginine [extracellular] + serine [cytosol] → arginine [cytosol] + serine [extracellular]
   Genes: SLC7A9 and SLC7A6 and SLC3A1
   Evidence: PMID 14770309, 14770310

768. MAR05843
   arginine [cytosol] + Na+ [extracellular] + serine [extracellular] → arginine [extracellular] + Na+ [cytosol] + serine [cytosol]
   Genes: SLC7A6
   Evidence: PMID 14770309, 14770310

769. MAR05927
   arginine [extracellular] + methionine [cytosol] → arginine [cytosol] + methionine [extracellular]
   Genes: SLC7A9 and SLC7A6 and SLC3A1
   Evidence: PMID 14770309, 14770310

770. MAR05848
   arginine [cytosol] + methionine [extracellular] + Na+ [extracellular] → arginine [extracellular] + methionine [cytosol] + Na+ [cytosol]
   Genes: SLC7A6
   Evidence: PMID 14770309, 14770310

771. MAR05928
   arginine [extracellular] + tryptophan [cytosol] → arginine [cytosol] + tryptophan [extracellular]
   Genes: SLC7A9 and SLC7A6 and SLC3A1
   Evidence: PMID 14770309, 14770310

772. MAR05853
   arginine [cytosol] + Na+ [extracellular] + tryptophan [extracellular] → arginine [extracellular] + Na+ [cytosol] + tryptophan [cytosol]
   Genes: SLC7A6
   Evidence: PMID 14770309, 14770310

773. MAR05929
   arginine [extracellular] + phenylalanine [cytosol] → arginine [cytosol] + phenylalanine [extracellular]
   Genes: SLC7A9 and SLC7A6 and SLC3A1
   Evidence: PMID 14770309, 14770310

774. MAR05858
   arginine [cytosol] + Na+ [extracellular] + phenylalanine [extracellular] → arginine [extracellular] + Na+ [cytosol] + phenylalanine [cytosol]
   Genes: SLC7A6
   Evidence: PMID 14770309, 14770310

775. MAR05930
   arginine [extracellular] + tyrosine [cytosol] → arginine [cytosol] + tyrosine [extracellular]
   Genes: SLC7A9 and SLC7A6 and SLC3A1
   Evidence: PMID 14770309, 14770310

776. MAR05863
   arginine [cytosol] + Na+ [extracellular] + tyrosine [extracellular] → arginine [extracellular] + Na+ [cytosol] + tyrosine [cytosol]
   Genes: SLC7A6
   Evidence: PMID 14770309, 14770310

777. MAR05931
   arginine [extracellular] + cysteine [cytosol] → arginine [cytosol] + cysteine [extracellular]
   Genes: SLC7A9 and SLC7A6 and SLC3A1
   Evidence: PMID 14770309, 14770310

778. MAR05868
   arginine [cytosol] + cysteine [extracellular] + Na+ [extracellular] → arginine [extracellular] + cysteine [cytosol] + Na+ [cytosol]
   Genes: SLC7A6
   Evidence: PMID 14770309, 14770310

779. MAR05932
   arginine [extracellular] + leucine [cytosol] → arginine [cytosol] + leucine [extracellular]
   Genes: SLC7A9 and SLC7A6 and SLC3A1
   Evidence: PMID 14770309, 14770310

780. MAR05873
   arginine [cytosol] + leucine [extracellular] + Na+ [extracellular] → arginine [extracellular] + leucine [cytosol] + Na+ [cytosol]
   Genes: SLC7A6 or SLC7A7 or SLC3A2
   Evidence: PMID 14770309, 14770310

781. MAR05933
   arginine [extracellular] + proline [cytosol] → arginine [cytosol] + proline [extracellular]
   Genes: SLC7A9 and SLC7A6 and SLC3A1
   Evidence: PMID 14770309, 14770310

782. MAR05878
   arginine [cytosol] + Na+ [extracellular] + proline [extracellular] → arginine [extracellular] + Na+ [cytosol] + proline [cytosol]
   Genes: SLC7A6
   Evidence: PMID 14770309, 14770310

783. MAR05934
   arginine [extracellular] + asparagine [cytosol] → arginine [cytosol] + asparagine [extracellular]
   Genes: SLC7A9 and SLC7A6 and SLC3A1
   Evidence: PMID 14770309, 14770310

784. MAR05883
   arginine [cytosol] + asparagine [extracellular] + Na+ [extracellular] → arginine [extracellular] + asparagine [cytosol] + Na+ [cytosol]
   Genes: SLC7A6
   Evidence: PMID 14770309, 14770310

785. MAR05935
   arginine [extracellular] + valine [cytosol] → arginine [cytosol] + valine [extracellular]
   Genes: SLC7A9 and SLC7A6 and SLC3A1
   Evidence: PMID 14770309, 14770310

786. MAR05888
   arginine [cytosol] + Na+ [extracellular] + valine [extracellular] → arginine [extracellular] + Na+ [cytosol] + valine [cytosol]
   Genes: SLC7A6
   Evidence: PMID 14770309, 14770310

787. MAR05936
   arginine [extracellular] + threonine [cytosol] → arginine [cytosol] + threonine [extracellular]
   Genes: SLC7A9 and SLC7A6 and SLC3A1
   Evidence: PMID 14770309, 14770310

788. MAR05893
   arginine [cytosol] + Na+ [extracellular] + threonine [extracellular] → arginine [extracellular] + Na+ [cytosol] + threonine [cytosol]
   Genes: SLC7A6
   Evidence: PMID 14770309, 14770310

789. MAR05937
   arginine [extracellular] + homoserine [cytosol] → arginine [cytosol] + homoserine [extracellular]
   Genes: SLC7A9 and SLC7A6 and SLC3A1
   Evidence: PMID 14770309, 14770310

790. MAR05898
   arginine [cytosol] + homoserine [extracellular] + Na+ [extracellular] → arginine [extracellular] + homoserine [cytosol] + Na+ [cytosol]
   Genes: SLC7A6
   Evidence: PMID 14770309, 14770310

791. MAR05938
   arginine [extracellular] + isoleucine [cytosol] → arginine [cytosol] + isoleucine [extracellular]
   Genes: SLC7A9 and SLC7A6 and SLC3A1
   Evidence: PMID 14770309, 14770310

792. MAR05903
   arginine [cytosol] + isoleucine [extracellular] + Na+ [extracellular] → arginine [extracellular] + isoleucine [cytosol] + Na+ [cytosol]
   Genes: SLC7A6
   Evidence: PMID 14770309, 14770310

793. MAR08629
   arginine [extracellular] + Na+ [extracellular] → arginine [cytosol] + Na+ [cytosol]

794. MAR06299
   arginine [cytosol] + lysine [mitochondria] + H+ [inner mitochondria] → arginine [mitochondria] + H+ [mitochondria] + lysine [cytosol]
   Genes: SLC25A2
   Evidence: PMID 14598172

795. MAR06300
   arginine [mitochondria] + lysine [cytosol] + H+ [inner mitochondria] → arginine [cytosol] + H+ [mitochondria] + lysine [mitochondria]
   Genes: SLC25A2
   Evidence: PMID 14598172

796. MAR06308
   arginine [cytosol] + ornithine [mitochondria] + H+ [inner mitochondria] → arginine [mitochondria] + H+ [mitochondria] + ornithine [cytosol]
   Genes: SLC25A15 or SLC25A2
   Evidence: PMID 14598172

797. MAR06307
   arginine [mitochondria] + ornithine [cytosol] + H+ [inner mitochondria] → arginine [cytosol] + H+ [mitochondria] + ornithine [mitochondria]
   Genes: SLC25A15 or SLC25A2
   Evidence: PMID 14598172

798. MAR06310
   arginine [cytosol] + histidine [mitochondria] + H+ [inner mitochondria] → arginine [mitochondria] + H+ [mitochondria] + histidine [cytosol]
   Genes: SLC25A2
   Evidence: PMID 14598172

799. MAR06309
   arginine [mitochondria] + H+ [cytosol] + histidine [cytosol] → arginine [cytosol] + H+ [mitochondria] + histidine [mitochondria]
   Genes: SLC25A2
   Evidence: PMID 14598172

800. MAR06312
   arginine [cytosol] + citrulline [mitochondria] + H+ [inner mitochondria] → arginine [mitochondria] + citrulline [cytosol] + H+ [mitochondria]
   Genes: SLC25A2
   Evidence: PMID 14598172

801. MAR06311
   arginine [mitochondria] + citrulline [cytosol] + H+ [cytosol] → arginine [cytosol] + citrulline [mitochondria] + H+ [mitochondria]
   Genes: SLC25A2
   Evidence: PMID 14598172

802. MAR06323
   arginine [cytosol] + H+ [inner mitochondria] → arginine [mitochondria] + H+ [mitochondria]
   Genes: SLC25A15 or SLC25A2
   Evidence: PMID 14598172, 18406340

803. Arginine Mitochondrial Transport via Ornithine Carrier, EC 4.3.2.1
   arginine [cytosol] + H+ [mitochondria] ⇌ arginine [mitochondria] + H+ [cytosol]
   Genes: SLC25A15 or SLC25A2
   Evidence: PMID 14598172, 8132483

804. Transport of Glutamine by Y+Lat1 Or Y+Lat2 with Symporter of H
   arginine [cytosol] + glutamine [extracellular] + H+ [extracellular] → arginine [extracellular] + glutamine [cytosol] + H+ [cytosol]
   Genes: (SLC7A6 and SLC3A2) or (SLC7A7 and SLC3A2)
   Evidence: PMID 11546643, 18195088

805. MAR09592
   arginine [extracellular] + chloride [extracellular] + 2 Na+ [extracellular] → arginine [cytosol] + chloride [cytosol] + 2 Na+ [cytosol]
   Genes: SLC6A9 or SLC6A14

806. Transport of L-Histidine by Y+Lat1 Or Y+Lat2 Transporters
   arginine [cytosol] + histidine [extracellular] + Na+ [extracellular] → arginine [extracellular] + histidine [cytosol] + Na+ [cytosol]
   Genes: (SLC7A6 and SLC3A2) or (SLC7A7 and SLC3A2)
   Evidence: PMID 11546643, 18195088

807. Arginine Transport by B0At3
   arginine [extracellular] + chloride [extracellular] + Na+ [extracellular] → arginine [cytosol] + chloride [cytosol] + Na+ [cytosol]
   Genes: CLTRN and SLC6A18

808. Transport of Histidine by Y+Lat1 Or Y+Lat2 with Symporter of H
   arginine [cytosol] + H+ [extracellular] + histidine [extracellular] → arginine [extracellular] + H+ [cytosol] + histidine [cytosol]
   Genes: (SLC7A6 and SLC3A2) or (SLC7A7 and SLC3A2)
   Evidence: PMID 11546643, 18195088

809. Putrescine Export via Putrescine/Arginine Antiporter, EC 3.6.3.44
   arginine [extracellular] + putrescine [cytosol] → arginine [cytosol] + putrescine [extracellular]
   Genes: SLC7A7 and SLC3A2

810. Transport of Leucine by Y+Lat1 Or Y+Lat2 with Symporter of H
   arginine [cytosol] + H+ [extracellular] + leucine [extracellular] → arginine [extracellular] + H+ [cytosol] + leucine [cytosol]
   Genes: (SLC7A6 and SLC3A2) or (SLC7A7 and SLC3A2)
   Evidence: PMID 11546643, 18195088

811. Transport by Y+Lat-2 into Extracellular Space
   arginine [extracellular] + N1-acetylspermidine [cytosol] → arginine [cytosol] + N1-acetylspermidine [extracellular]
   Genes: SLC7A6 and SLC3A2
   Evidence: PMID 18660501

812. Transport of Methionine by Y+Lat1 Or Y+Lat2 with Symporter of H
   arginine [cytosol] + H+ [extracellular] + methionine [extracellular] → arginine [extracellular] + H+ [cytosol] + methionine [cytosol]
   Genes: (SLC7A6 and SLC3A2) or (SLC7A7 and SLC3A2)
   Evidence: PMID 11546643, 18195088

813. MAR05073
   methionine [cytosol] → methionine [extracellular]
   Genes: (SLC7A8 and SLC3A2) or SLC7A2 or SLC7A5 or SLC36A1 or SLC7A1 or SLC43A1 or SLC7A7 or SLC7A3 or SLC43A2
   Evidence: PMID 12930836, 16288981, 911815, 10049700, 10574970, 11389679, 11557028, 11564694, 12824232, 14574404

814. MAR05324
   methionine [extracellular] + Na+ [extracellular] → methionine [cytosol] + Na+ [cytosol]
   Genes: SLC6A15 or SLC38A1 or SLC38A2 or SLC38A4 or SLC6A19 or SLC22A5
   Evidence: PMID 12845534

815. MAR05461
   glycine [cytosol] + methionine [extracellular] ⇌ glycine [extracellular] + methionine [cytosol]
   Genes: SLC7A5
   Evidence: PMID 14770309, 14770310

816. MAR05076
   glycine [extracellular] → glycine [cytosol]
   Genes: (SLC7A8 and SLC3A2) or SLC7A2 or SLC7A5 or SLC36A1 or SLC7A10 or SLC7A1 or SLC43A1 or SLC7A7 or SLC6A18 or SLC7A3 or SLC43A2
   Evidence: PMID 12930836, 16288981, 911815, 10049700, 10574970, 11389679, 11557028, 11564694, 12824232, 14574404

817. MAR05459
   glutamine [cytosol] + glycine [extracellular] ⇌ glutamine [extracellular] + glycine [cytosol]
   Genes: SLC7A5
   Evidence: PMID 14770309, 14770310

818. MAR05078
   glutamine [cytosol] ⇌ glutamine [extracellular]
   Genes: (SLC7A8 and SLC3A2) or SLC7A2 or SLC7A5 or SLC36A1 or SLC7A1 or SLC43A1 or SLC7A7 or SLC7A3 or SLC43A2
   Evidence: PMID 12930836, 16288981, 911815, 10049700, 10574970, 11389679, 11557028, 11564694, 12824232, 14574404

819. MAR05308
   glutamine [extracellular] + Na+ [extracellular] → glutamine [cytosol] + Na+ [cytosol]
   Genes: SLC6A15 or SLC1A5 or SLC38A1 or SLC38A2 or SLC38A4 or SLC6A19
   Evidence: PMID 12845534, 10823827, 11452978, 15632147

820. MAR05487
   glutamine [cytosol] + serine [extracellular] ⇌ glutamine [extracellular] + serine [cytosol]
   Genes: SLC7A5 or SLC7A10 or SLC3A2
   Evidence: PMID 14770309, 14770310

821. MAR05488
   glutamine [cytosol] + methionine [extracellular] ⇌ glutamine [extracellular] + methionine [cytosol]
   Genes: SLC7A5
   Evidence: PMID 14770309, 14770310

822. MAR05489
   glutamine [cytosol] + tryptophan [extracellular] ⇌ glutamine [extracellular] + tryptophan [cytosol]
   Genes: SLC7A5
   Evidence: PMID 14770309, 14770310

823. MAR05490
   glutamine [cytosol] + phenylalanine [extracellular] ⇌ glutamine [extracellular] + phenylalanine [cytosol]
   Genes: SLC7A5
   Evidence: PMID 14770309, 14770310

824. MAR05491
   glutamine [cytosol] + tyrosine [extracellular] ⇌ glutamine [extracellular] + tyrosine [cytosol]
   Genes: SLC7A5
   Evidence: PMID 14770309, 14770310

825. MAR05492
   cysteine [cytosol] + glutamine [extracellular] ⇌ cysteine [extracellular] + glutamine [cytosol]
   Genes: (SLC7A10 and SLC3A2) or (SLC7A5 and SLC3A2)
   Evidence: PMID 14770309, 14770310

826. MAR05084
   cysteine [extracellular] → cysteine [cytosol]
   Genes: (SLC7A8 and SLC3A2) or SLC7A2 or SLC7A5 or SLC36A1 or SLC7A10 or SLC7A1 or SLC43A1 or SLC7A7 or SLC7A3 or SLC43A2
   Evidence: PMID 12930836, 16288981, 911815, 10049700, 10574970, 11389679, 11557028, 11564694, 12824232, 14574404

827. MAR05465
   cysteine [cytosol] + glycine [extracellular] ⇌ cysteine [extracellular] + glycine [cytosol]
   Genes: (SLC7A8 and SLC3A2) or SLC7A5
   Evidence: PMID 14770309, 14770310

828. MAR05504
   cysteine [cytosol] + serine [extracellular] ⇌ cysteine [extracellular] + serine [cytosol]
   Genes: SLC7A5
   Evidence: PMID 14770309, 14770310

829. MAR05515
   cysteine [cytosol] + methionine [extracellular] ⇌ cysteine [extracellular] + methionine [cytosol]
   Genes: SLC7A5
   Evidence: PMID 14770309, 14770310

830. MAR05525
   cysteine [cytosol] + tryptophan [extracellular] ⇌ cysteine [extracellular] + tryptophan [cytosol]
   Genes: SLC7A5
   Evidence: PMID 14770309, 14770310

831. MAR05534
   cysteine [cytosol] + phenylalanine [extracellular] ⇌ cysteine [extracellular] + phenylalanine [cytosol]
   Genes: SLC7A5 or ABCA1
   Evidence: PMID 14770309, 14770310

832. MAR05542
   cysteine [cytosol] + tyrosine [extracellular] ⇌ cysteine [extracellular] + tyrosine [cytosol]
   Genes: SLC7A5
   Evidence: PMID 14770309, 14770310

833. MAR05550
   cysteine [extracellular] + leucine [cytosol] → cysteine [cytosol] + leucine [extracellular]
   Genes: SLC7A9 and SLC3A1
   Evidence: PMID 14770309, 14770310

834. MAR05551
   cysteine [cytosol] + proline [extracellular] ⇌ cysteine [extracellular] + proline [cytosol]
   Genes: SLC7A5
   Evidence: PMID 14770309, 14770310

835. MAR05552
   asparagine [cytosol] + cysteine [extracellular] ⇌ asparagine [extracellular] + cysteine [cytosol]
   Genes: SLC7A5
   Evidence: PMID 14770309, 14770310

836. MAR05088
   asparagine [extracellular] → asparagine [cytosol]
   Genes: (SLC7A8 and SLC3A2) or SLC7A2 or SLC7A5 or SLC36A1 or SLC7A1 or SLC43A1 or SLC7A7 or SLC7A3 or SLC43A2
   Evidence: PMID 12930836, 16288981, 911815, 10049700, 10574970, 11389679, 11557028, 11564694, 12824232, 14574404

837. MAR05468
   asparagine [cytosol] + glycine [extracellular] ⇌ asparagine [extracellular] + glycine [cytosol]
   Genes: SLC7A5
   Evidence: PMID 14770309, 14770310

838. MAR05311
   asparagine [extracellular] + Na+ [extracellular] → asparagine [cytosol] + Na+ [cytosol]
   Genes: SLC6A15 or SLC38A1 or SLC38A2 or SLC38A4
   Evidence: PMID 12845534, 10823827, 11452978, 15632147

839. MAR05495
   asparagine [cytosol] + glutamine [extracellular] ⇌ asparagine [extracellular] + glutamine [cytosol]
   Genes: SLC7A5
   Evidence: PMID 14770309, 14770310

840. MAR05313
   asparagine [extracellular] + H+ [cytosol] + 2 Na+ [extracellular] → asparagine [cytosol] + H+ [extracellular] + 2 Na+ [cytosol]
   Genes: SLC38A5 or SLC38A3

841. MAR05507
   asparagine [cytosol] + serine [extracellular] ⇌ asparagine [extracellular] + serine [cytosol]
   Genes: SLC7A5
   Evidence: PMID 14770309, 14770310

842. MAR05518
   asparagine [cytosol] + methionine [extracellular] ⇌ asparagine [extracellular] + methionine [cytosol]
   Genes: SLC7A5
   Evidence: PMID 14770309, 14770310

843. MAR05528
   asparagine [cytosol] + tryptophan [extracellular] ⇌ asparagine [extracellular] + tryptophan [cytosol]
   Genes: SLC7A5 or ABCA1
   Evidence: PMID 14770309, 14770310

844. MAR05537
   asparagine [cytosol] + phenylalanine [extracellular] ⇌ asparagine [extracellular] + phenylalanine [cytosol]
   Genes: SLC7A5 or ABCA1
   Evidence: PMID 14770309, 14770310

845. MAR05545
   asparagine [cytosol] + tyrosine [extracellular] ⇌ asparagine [extracellular] + tyrosine [cytosol]
   Genes: SLC7A5
   Evidence: PMID 14770309, 14770310

846. MAR05558
   asparagine [cytosol] + leucine [extracellular] ⇌ asparagine [extracellular] + leucine [cytosol]
   Genes: SLC7A5
   Evidence: PMID 14770309, 14770310

847. MAR05563
   asparagine [cytosol] + proline [extracellular] ⇌ asparagine [extracellular] + proline [cytosol]
   Genes: SLC7A5
   Evidence: PMID 14770309, 14770310

848. MAR05568
   asparagine [cytosol] + valine [extracellular] ⇌ asparagine [extracellular] + valine [cytosol]
   Genes: SLC7A5
   Evidence: PMID 14770309, 14770310

849. MAR05569
   asparagine [cytosol] + threonine [extracellular] ⇌ asparagine [extracellular] + threonine [cytosol]
   Genes: SLC7A5
   Evidence: PMID 14770309, 14770310

850. MAR05570
   asparagine [cytosol] + homoserine [extracellular] ⇌ asparagine [extracellular] + homoserine [cytosol]
   Genes: SLC7A5
   Evidence: PMID 14770309, 14770310

851. MAR05571
   asparagine [cytosol] + isoleucine [extracellular] ⇌ asparagine [extracellular] + isoleucine [cytosol]
   Genes: SLC7A5
   Evidence: PMID 14770309, 14770310

852. MAR05752
   asparagine [extracellular] + glycine [cytosol] + Na+ [extracellular] → asparagine [cytosol] + glycine [extracellular] + Na+ [cytosol]
   Genes: SLC7A6
   Evidence: PMID 14770309, 14770310

853. MAR05597
   asparagine [cytosol] + glycine [extracellular] + Na+ [extracellular] → asparagine [extracellular] + glycine [cytosol] + Na+ [cytosol]
   Genes: SLC7A6 or SLC7A5
   Evidence: PMID 14770309, 14770310

854. MAR05754
   asparagine [extracellular] + glutamine [cytosol] + Na+ [extracellular] → asparagine [cytosol] + glutamine [extracellular] + Na+ [cytosol]
   Genes: SLC7A6 or SLC1A5
   Evidence: PMID 14770309, 14770310

855. MAR05627
   asparagine [cytosol] + glutamine [extracellular] + Na+ [extracellular] → asparagine [extracellular] + glutamine [cytosol] + Na+ [cytosol]
   Genes: SLC7A6 or SLC1A5
   Evidence: PMID 14770309, 14770310

856. MAR05755
   asparagine [extracellular] + Na+ [extracellular] + serine [cytosol] → asparagine [cytosol] + Na+ [cytosol] + serine [extracellular]
   Genes: SLC7A6 or SLC1A5
   Evidence: PMID 14770309, 14770310

857. MAR05642
   asparagine [cytosol] + Na+ [extracellular] + serine [extracellular] → asparagine [extracellular] + Na+ [cytosol] + serine [cytosol]
   Genes: SLC7A6 or SLC1A5
   Evidence: PMID 14770309, 14770310

858. MAR05756
   asparagine [extracellular] + methionine [cytosol] + Na+ [extracellular] → asparagine [cytosol] + methionine [extracellular] + Na+ [cytosol]
   Genes: SLC7A6
   Evidence: PMID 14770309, 14770310

859. MAR05657
   asparagine [cytosol] + methionine [extracellular] + Na+ [extracellular] → asparagine [extracellular] + methionine [cytosol] + Na+ [cytosol]
   Genes: SLC7A6 or SLC7A5
   Evidence: PMID 14770309, 14770310

860. MAR05757
   asparagine [extracellular] + Na+ [extracellular] + tryptophan [cytosol] → asparagine [cytosol] + Na+ [cytosol] + tryptophan [extracellular]
   Genes: SLC7A6
   Evidence: PMID 14770309, 14770310

861. MAR05672
   asparagine [cytosol] + Na+ [extracellular] + tryptophan [extracellular] → asparagine [extracellular] + Na+ [cytosol] + tryptophan [cytosol]
   Genes: SLC7A6 or SLC7A5
   Evidence: PMID 14770309, 14770310

862. MAR05758
   asparagine [extracellular] + Na+ [extracellular] + phenylalanine [cytosol] → asparagine [cytosol] + Na+ [cytosol] + phenylalanine [extracellular]
   Genes: SLC7A6
   Evidence: PMID 14770309, 14770310

863. MAR05687
   asparagine [cytosol] + Na+ [extracellular] + phenylalanine [extracellular] → asparagine [extracellular] + Na+ [cytosol] + phenylalanine [cytosol]
   Genes: SLC7A6
   Evidence: PMID 14770309, 14770310

864. MAR05759
   asparagine [extracellular] + Na+ [extracellular] + tyrosine [cytosol] → asparagine [cytosol] + Na+ [cytosol] + tyrosine [extracellular]
   Genes: SLC7A6
   Evidence: PMID 14770309, 14770310

865. MAR05702
   asparagine [cytosol] + Na+ [extracellular] + tyrosine [extracellular] → asparagine [extracellular] + Na+ [cytosol] + tyrosine [cytosol]
   Genes: SLC7A6
   Evidence: PMID 14770309, 14770310

866. MAR05760
   asparagine [extracellular] + cysteine [cytosol] + Na+ [extracellular] → asparagine [cytosol] + cysteine [extracellular] + Na+ [cytosol]
   Genes: SLC7A6 or SLC1A5
   Evidence: PMID 14770309, 14770310

867. MAR05717
   asparagine [cytosol] + cysteine [extracellular] + Na+ [extracellular] → asparagine [extracellular] + cysteine [cytosol] + Na+ [cytosol]
   Genes: SLC7A6 or SLC1A5 or SLC1A4
   Evidence: PMID 14770309, 14770310

868. MAR05761
   asparagine [extracellular] + leucine [cytosol] + Na+ [extracellular] → asparagine [cytosol] + leucine [extracellular] + Na+ [cytosol]
   Genes: SLC7A6
   Evidence: PMID 14770309, 14770310

869. MAR05732
   asparagine [cytosol] + leucine [extracellular] + Na+ [extracellular] → asparagine [extracellular] + leucine [cytosol] + Na+ [cytosol]
   Genes: SLC7A6
   Evidence: PMID 14770309, 14770310

870. MAR05762
   asparagine [extracellular] + Na+ [extracellular] + proline [cytosol] → asparagine [cytosol] + Na+ [cytosol] + proline [extracellular]
   Genes: SLC7A6
   Evidence: PMID 14770309, 14770310

871. MAR05747
   asparagine [cytosol] + Na+ [extracellular] + proline [extracellular] → asparagine [extracellular] + Na+ [cytosol] + proline [cytosol]
   Genes: SLC7A6
   Evidence: PMID 14770309, 14770310

872. MAR05763
   asparagine [extracellular] + Na+ [extracellular] + valine [cytosol] → asparagine [cytosol] + Na+ [cytosol] + valine [extracellular]
   Genes: SLC7A6
   Evidence: PMID 14770309, 14770310